# Carbon fixation pathways in prokaryotes - Salmonella enterica subsp. enterica serovar Thompson
KEGG pathway sene00720
Organism: Salmonella enterica subsp. enterica serovar Thompson (Prokaryotes > Bacteria > Enterobacteria > Salmonella)
The steps and any description are KEGG's general ones. This genome's genes are matched to them by orthology.
Class: Metabolism > Energy metabolism

[Phosphate acetyltransferase-acetate kinase pathway, acetyl-CoA => acetate (module M00579, complete in this genome)]
1. Acetyl-CoA <=> Acetyl phosphate. Acetyl-CoA + Orthophosphate <=> CoA + Acetyl phosphate (R00230, EC 2.3.1.8). Catalysed by phosphate acetyltransferase: IA1_11650.
2. Acetyl phosphate <=> Acetate. ATP + Acetate <=> ADP + Acetyl phosphate (R00315, EC 2.7.2.1). Catalysed by acetate kinase: IA1_11645.

[Reductive citrate cycle (Arnon-Buchanan cycle) (module M00173, partly present)]
1. Acetyl-CoA => Pyruvate. 2 Reduced ferredoxin + Acetyl-CoA + CO2 + 2 H+ <=> 2 Oxidized ferredoxin + Pyruvate + CoA (R01196, EC 1.2.7.1). Catalysed by pyruvate-ferredoxin/flavodoxin oxidoreductase: IA1_08180. Alternatively: Pyruvate + CoA + Oxidized flavodoxin <=> Acetyl-CoA + CO2 + Reduced flavodoxin (R10866, EC 1.2.8.1). Catalysed by pyruvate-ferredoxin/flavodoxin oxidoreductase: IA1_08180.
2. Pyruvate => Phosphoenolpyruvate. ATP + Pyruvate + H2O <=> AMP + Phosphoenolpyruvate + Orthophosphate (R00199, EC 2.7.9.2). Catalysed by pyruvate, water dikinase: IA1_06655.
3. Phosphoenolpyruvate => Oxaloacetate. Orthophosphate + Oxaloacetate <=> H2O + Phosphoenolpyruvate + CO2 (R00345, EC 4.1.1.31). Catalysed by phosphoenolpyruvate carboxylase: IA1_20045.
4. Oxaloacetate => (S)-Malate. (S)-Malate + NAD+ <=> Oxaloacetate + NADH + H+ (R00342, EC 1.1.1.37). Catalysed by malate dehydrogenase: IA1_16275.
5. (S)-Malate <=> Fumarate. (S)-Malate <=> Fumarate + H2O (R01082, EC 4.2.1.2). Catalysed by fumarate hydratase D: IA1_06845; fumarate hydratase, class I: IA1_07255, IA1_20955; fumarate hydratase subunit alpha: IA1_03880; fumarate hydratase subunit beta: IA1_03875; fumarate hydratase, class II: fumC (IA1_07260).
6. Fumarate <=> Succinate. Quinone + Succinate <=> Hydroquinone + Fumarate (R02164, EC 1.3.5.1). Catalysed by succinate dehydrogenase flavoprotein subunit: sdhA (IA1_03735); succinate dehydrogenase iron-sulfur subunit: sdhB (IA1_03740); succinate dehydrogenase cytochrome b subunit: sdhC (IA1_03725); succinate dehydrogenase membrane anchor subunit: sdhD (IA1_03730); succinate dehydrogenase flavoprotein subunit: IA1_21170; succinate dehydrogenase iron-sulfur subunit: IA1_21165; succinate dehydrogenase subunit C: IA1_21160; succinate dehydrogenase subunit D: IA1_21155.
7. Succinate => Succinyl-CoA. ATP + Succinate + CoA <=> ADP + Orthophosphate + Succinyl-CoA (R00405, EC 6.2.1.5). Catalysed by succinyl-CoA synthetase alpha subunit: IA1_03760; succinyl-CoA synthetase beta subunit: sucC (IA1_03755).
8. Succinyl-CoA => 2-Oxoglutarate. Reaction R01197. No gene is listed for this step.
9. 2-Oxoglutarate => Isocitrate. Isocitrate + NADP+ <=> 2-Oxoglutarate + CO2 + NADPH + H+ (R00267, EC 1.1.1.42). Catalysed by isocitrate dehydrogenase: IA1_06110.
10. Isocitrate => cis-Aconitate. Isocitrate <=> cis-Aconitate + H2O (R01900, EC 4.2.1.3). Catalysed by aconitate hydratase 2 / 2-methylisocitrate dehydratase: IA1_00810; aconitate hydratase A / 2-methylisocitrate dehydratase: IA1_08490.
11. cis-Aconitate => Citrate. Citrate <=> cis-Aconitate + H2O (R01325, EC 4.2.1.3). Catalysed by aconitate hydratase 2 / 2-methylisocitrate dehydratase: IA1_00810; aconitate hydratase A / 2-methylisocitrate dehydratase: IA1_08490.
12. Citrate => (3S)-Citryl-CoA. Reaction R01322. No gene is listed for this step.
13. (3S)-Citryl-CoA => Oxaloacetate + Acetyl-CoA. Reaction R00354. No gene is listed for this step.

[Further reactions]
* Acetyl-CoA => Malonyl-CoA. ATP + Acetyl-CoA + HCO3- <=> ADP + Orthophosphate + Malonyl-CoA (R00742, EC 6.4.1.2). Catalysed by acetyl-CoA carboxylase, biotin carboxylase subunit: IA1_16385; acetyl-CoA carboxylase carboxyl transferase subunit alpha: IA1_01250; acetyl-CoA carboxylase carboxyl transferase subunit beta: IA1_11805; acetyl-CoA carboxylase biotin carboxyl carrier protein: IA1_16380.
* 3-Methylfumaryl-CoA => (3S)-Citramalyl-CoA. 3-Methylfumaryl-CoA + H2O <=> (3S)-Citramalyl-CoA (R09282, EC 4.2.1.153). Catalysed by 3-methylfumaryl-CoA hydratase: IA1_04360.
* Acetoacetyl-CoA => Acetyl-CoA. 2 Acetyl-CoA <=> CoA + Acetoacetyl-CoA (R00238, EC 2.3.1.9). Catalysed by acetyl-CoA C-acetyltransferase: IA1_14540.
* CO2 => Formate. CO2 + Hydrogen <=> Formate (R12754, EC 1.17.98.5). Catalysed by formate dehydrogenase (hydrogenase) / hydrogen-dependent carbon dioxide reductase: IA1_20870, IA1_20865.
* 10-Formyltetrahydrofolate => 5,10-Methenyltetrahydrofolate. 5,10-Methenyltetrahydrofolate + H2O <=> 10-Formyltetrahydrofolate + H+ (R01655, EC 3.5.4.9). Catalysed by methylenetetrahydrofolate dehydrogenase (NADP+) / methenyltetrahydrofolate cyclohydrolase: IA1_02855.
* 5,10-Methenyltetrahydrofolate => 5,10-Methylenetetrahydrofolate. 5,10-Methylenetetrahydrofolate + NADP+ <=> 5,10-Methenyltetrahydrofolate + NADPH (R01220, EC 1.5.1.5). Catalysed by methylenetetrahydrofolate dehydrogenase (NADP+) / methenyltetrahydrofolate cyclohydrolase: IA1_02855.
* 5,10-Methylenetetrahydrofolate => 5-Methyltetrahydrofolate. 5-Methyltetrahydrofolate + NAD+ <=> 5,10-Methylenetetrahydrofolate + NADH + H+ (R07168, EC 1.5.1.54). Catalysed by methylenetetrahydrofolate reductase (NADH): metF (IA1_19980).
* Acetate => Acetyl-CoA. ATP + Acetate + CoA <=> AMP + Diphosphate + Acetyl-CoA (R00235, EC 6.2.1.1). Catalysed by acetyl-CoA synthetase: IA1_20815.

[Modules complete in this genome]
* Phosphate acetyltransferase-acetate kinase pathway, acetyl-CoA => acetate (M00579)
